1295140.4 (emmamglass/PATHGENN): Pantothenate and CoA biosynthesis
Organism: Haemophilus influenzae CGSHiCZ412602
12 reactions and 12 genes.
The model file names no subsystems; reactions are grouped by the subsystem or pathway that their identifiers have in BiGG, VMH, KEGG or MetaCyc, so a group may be only a fragment of its pathway.
Gene identifiers with a prefix, such as hit:NTHI0713, appear to be sequence matches in KEGG and can belong to other species.

1. ATP:pantothenate 4'-phosphotransferase (rxn02128_c), EC 2.7.1.33, 2.7.1.34
   Pantetheine + ATP <-> Phosphopantetheine + ADP + H+  (cytosol)
   Genes: hit:NTHI0713

2. Dephospho-CoA nucleotidohydrolase (rxn02176_c), EC 3.6.1.9
   Dephospho-CoA + H2O <-> AMP + Phosphopantetheine + 2 H+  (cytosol)
   Genes: hia:H733_0352

3. Pantetheine-Phosphate Adenylyltransferase (rxn32643_c), EC 2.7.7.3
   ATP + Phosphopantetheine -> PPi + Dephospho-CoA  (cytosol)
   Genes: hia:H733_0541

4. Dephospho-Coa Kinase (rxn33067_c), EC 2.7.1.24
   ATP + Dephospho-CoA -> ADP + CoA + H+  (cytosol)
   Genes: hia:H733_1554 or apag:EIA51_08545

5. ATP:pantothenate 4'-phosphotransferase (rxn12510_c), EC 2.7.1.33
   PAN + ATP <-> 4-phosphopantothenate + ADP + H+  (cytosol)
   Genes: hit:NTHI0713

6. (R)-4'-Phosphopantothenate:L-Cysteine Ligase (rxn09177_c), EC 6.3.2.5
   4-phosphopantothenate + CTP + L-Cysteine -> PPi + CMP + 2 H+ + (R)-4'-Phosphopantothenoyl-L-cysteine  (cytosol)
   Genes: hia:H733_1484

7. ATP:pantothenate 4'-phosphotransferase (rxn03047_c), EC 2.7.1.33
   N-Pantothenoylcysteine + ATP <-> (R)-4'-Phosphopantothenoyl-L-cysteine + ADP + H+  (cytosol)
   Genes: hit:NTHI0713

8. N-[(R)-4'-Phosphopantothenoyl]-L-cysteine carboxy-lyase (rxn02341_c), EC 4.1.1.36
   (R)-4'-Phosphopantothenoyl-L-cysteine + H+ -> CO2 + Phosphopantetheine  (cytosol)
   Genes: hia:H733_1484

9. Acetolactate Synthase (rxn33164_c), EC 2.2.1.6
   2 Pyruvate + H+ -> ALCTT + CO2  (cytosol)
   Genes: hit:NTHI0894 or hik:HifGL_001254 or hia:H733_1173

10. 2,3-Dihydroxy-3-Methylbutanoate:Nadp+ Oxidoreductase (Isomerizing) (rxn33637_c), EC 1.1.1.86
   NADPH + H+ + ALCTT <-> NADP + 2,3-Dihydroxy-isovalerate  (cytosol)
   Genes: hin:HI0682

11. 2,3-Dihydroxy-3-methylbutanoate hydro-lyase (rxn32553_c), EC 4.2.1.9
   2,3-Dihydroxy-isovalerate -> H2O + 3-Methyl-2-oxobutanoate  (cytosol)
   Genes: hia:H733_1716

12. CoA:apo-[acyl-carrier-protein] pantetheinephosphotransferase (rxn06023_c), EC 2.7.8.-, 2.7.8.7
   apo-ACP + CoA <-> Adenosine 3-5-bisphosphate + ACP  (cytosol)
   Genes: hia:H733_0036

Genes: hia:H733_0352, hia:H733_1554, apag:EIA51_08545, hit:NTHI0713, hia:H733_0541, hia:H733_1484, hia:H733_1716, hit:NTHI0894, hik:HifGL_001254, hia:H733_1173, hia:H733_0036, hin:HI0682